Riboflavin metabolism in an organism or community that the file does not name
Subsystem of SRR9205580.asm1 (Gibbons-Lab/2021_microbiome_course_data), a genome-scale metabolic model of an organism or community that the file does not name. It holds 3 reactions and 5 genes.
The model file names no subsystems; reactions are grouped by the subsystem or pathway that their identifiers have in BiGG, VMH, KEGG or MetaCyc, so a group may be only a fragment of its pathway.

1. Acid phosphatase (FMN) (ACP1_FMN), EC 3.1.3.102, 3.1.3.2
   FMN C17H19N4O9P + H2O -> Phosphate + Riboflavin C17H20N4O6  (cytosol)
   Genes: k141_12_165 or k141_34_178
   Rhea 35587, 35588; KEGG R00548; MetaNetX MNXR95393

2. GTP cyclohydrolase II (GTPCII)
   GTP + 3 H2O -> 2 5 Diamino 6 hydroxy 4 5 phosphoribosylamino pyrimidine + Formate + 2 H+ + Diphosphate  (cytosol)
   Genes: k141_28_173
   MetaNetX MNXR100454

3. Diaminohydroxyphosphoribosylaminopyrimidine deaminase (DHPPDA)
   2 5 Diamino 6 hydroxy 4 5 phosphoribosylamino pyrimidine + H2O + H+ -> 5-Amino-6-(5'-phosphoribosylamino)uracil + Ammonium  (cytosol)
   Genes: k141_12_244 or k141_23_56
   MetaNetX MNXR97430